A KEGG organism pathway
Organism: Synechococcus sp. WH 8101 (Prokaryotes > Bacteria > Cyanobacteriota > Synechococcus)
The steps and any description are KEGG's general ones. This genome's genes are matched to them by orthology.
Only part of this genome's gene assignments is listed here.

[Genes]
- SynWH8101_0497: anthranilate synthase component I family protein [K01657; EC 4.1.3.27]
- SynWH8101_0673: ABC transporter permease [K02034]

This pathway is Quorum sensing - Synechococcus sp. WH 8101.
KEGG pathway synu02024
Class: Cellular Processes > Cellular community - prokaryotes
